AGORA2 Staphylococcus aureus subsp aureus CIG1267: Peptide metabolism
Organism: Staphylococcus aureus subsp aureus CIG1267
18 reactions and 3 genes.

- L-alanyl-L-aspartate + H2O <=> L-alanine + L-aspartate in the cytosol. Hydrolysis of L-alanyl-L-aspartate (EC 3.4.11.23), encoded by DH62_RS17460 or DH62_RS11150 or DH62_RS14750.
- L-alanyl-L-glutamine + H2O <=> L-alanine + L-glutamine in the cytosol. Hydrolysis of L-alanyl-L-glutamine (EC 3.4.11.23), encoded by DH62_RS17460 or DH62_RS11150 or DH62_RS14750.
- L-alanyl-L-glutamate + H2O <=> L-alanine + L-glutamate in the cytosol. Hydrolysis of L-alanyl-L-glutamate (EC 3.4.11.23), encoded by DH62_RS17460 or DH62_RS11150 or DH62_RS14750.
- L-alanylglycine + H2O <=> L-alanine + Glycine in the cytosol. Hydrolysis of L-alanylglycine (EC 3.4.11.23), encoded by DH62_RS17460 or DH62_RS11150 or DH62_RS14750.
- L-alanyl-L-histidine + H2O <=> L-alanine + L-histidine in the cytosol. Hydrolysis of L-alanyl-L-histidine (EC 3.4.11.23), encoded by DH62_RS17460 or DH62_RS11150 or DH62_RS14750.
- L-alanyl-L-leucine + H2O <=> L-alanine + L-leucine in the cytosol. Hydrolysis of L-alanyl-L-leucine (EC 3.4.11.23), encoded by DH62_RS17460 or DH62_RS11150 or DH62_RS14750.
- L-alanyl-L-threonine + H2O <=> L-alanine + L-threonine in the cytosol. Hydrolysis of L-alanyl-L-threonine (EC 3.4.11.23), encoded by DH62_RS17460 or DH62_RS11150 or DH62_RS14750.
- H2O + L-methionyl-L-alanine <=> L-alanine + L-methionine in the cytosol. Hydrolysis of L-methionyl-L-alanine (EC 3.4.11.23), encoded by DH62_RS17460 or DH62_RS11150 or DH62_RS14750.
- Glycyl-L-methionine + H2O <=> Glycine + L-methionine in the cytosol. Hydrolysis of Glycyl-L-methionine (EC 3.4.11.23), encoded by DH62_RS17460 or DH62_RS11150 or DH62_RS14750.
- Glycyl-L-asparagine + H2O <=> L-asparagine + Glycine in the cytosol. Hydrolysis of Glycyl-L-asparagine (EC 3.4.11.23), encoded by DH62_RS17460 or DH62_RS11150 or DH62_RS14750.
- Glycyl-L-aspartate + H2O <=> L-aspartate + Glycine in the cytosol. Hydrolysis of Glycyl-L-aspartate (EC 3.4.11.23), encoded by DH62_RS17460 or DH62_RS11150 or DH62_RS14750.
- Glycyl-L-glutamine + H2O <=> L-glutamine + Glycine in the cytosol. Hydrolysis of Glycyl-L-glutamine (EC 3.4.11.23), encoded by DH62_RS17460 or DH62_RS11150 or DH62_RS14750.
- Glycyl-L-glutamate + H2O <=> L-glutamate + Glycine in the cytosol. Hydrolysis of Glycyl-L-glutamate (EC 3.4.11.23), encoded by DH62_RS17460 or DH62_RS11150 or DH62_RS14750.
- Glycylleucine + H2O <=> Glycine + L-leucine in the cytosol. Hydrolysis of Glycylleucine (EC 3.4.11.2), encoded by DH62_RS17460 or DH62_RS11150 or DH62_RS14750.
- Glycylphenylalanine + H2O <=> Glycine + L-phenylalanine in the cytosol. Hydrolysis of Glycylphenylalanine (EC 3.4.11.2), encoded by DH62_RS17460 or DH62_RS11150 or DH62_RS14750.
- Glycylproline + H2O <=> Glycine + L-proline in the cytosol. Hydrolysis of Prolylglycine (EC 3.4.13.18), encoded by DH62_RS17460 or DH62_RS11150 or DH62_RS14750.
- Glycyl-L-tyrosine + H2O <=> Glycine + L-tyrosine in the cytosol. Hydrolysis of Glycyl-L-tyrosine (EC 3.4.11.23), encoded by DH62_RS17460 or DH62_RS11150 or DH62_RS14750.
- Gly-Cys + H2O => L-cysteine + Glycine in the cytosol. Gly-Cys aminopeptidase, encoded by DH62_RS17460 or DH62_RS11150 or DH62_RS14750.

Genes: DH62_RS17460, DH62_RS11150, DH62_RS14750